A KEGG organism pathway
Organism: Salmonella enterica subsp. enterica serovar Typhimurium var. 5- CFSAN001921 (Prokaryotes > Bacteria > Enterobacteria > Salmonella)
Projected from a reference pathway through KEGG orthologs, so not all of it need apply to this organism.

[Reaction sequence 1]
Step 1: 3,4-Dihydroxyphenylacetate => 2-Hydroxy-5-carboxymethylmuconate semialdehyde. 3,4-Dihydroxyphenylacetate + Oxygen <=> 2-Hydroxy-5-carboxymethylmuconate semialdehyde (R03303, EC 1.13.11.15). Catalysed by 3,4-dihydroxyphenylacetate 2,3-dioxygenase: CFSAN001921_11660.
Step 2: 2-Hydroxy-5-carboxymethylmuconate semialdehyde => 5-Carboxymethyl-2-hydroxymuconate. 2-Hydroxy-5-carboxymethylmuconate semialdehyde + NAD+ + H2O <=> 5-Carboxymethyl-2-hydroxymuconate + NADH + H+ (R04418, EC 1.2.1.60). Catalysed by 5-carboxymethyl-2-hydroxymuconic-semialdehyde dehydrogenase: CFSAN001921_11665.
Step 3: 5-Carboxymethyl-2-hydroxymuconate <=> 5-Carboxy-2-oxohept-3-enedioate (R04379, EC 5.3.3.10). Catalysed by 5-carboxymethyl-2-hydroxymuconate isomerase: CFSAN001921_11655.
Step 4: 5-Carboxy-2-oxohept-3-enedioate => 2-Hydroxyhepta-2,4-dienedioate. 5-Carboxy-2-oxohept-3-enedioate <=> 2-Hydroxyhepta-2,4-dienedioate + CO2 (R04380, EC 4.1.1.68). Catalysed by 5-oxopent-3-ene-1,2,5-tricarboxylate decarboxylase / 2-hydroxyhepta-2,4-diene-1,7-dioate isomerase: CFSAN001921_11670.
Step 5: 2-Hydroxyhepta-2,4-dienedioate => 2-Oxohept-3-enedioate. 2-Oxohept-3-enedioate <=> 2-Hydroxyhepta-2,4-dienedioate (R04134, EC 5.3.3.-). Catalysed by 5-oxopent-3-ene-1,2,5-tricarboxylate decarboxylase / 2-hydroxyhepta-2,4-diene-1,7-dioate isomerase: CFSAN001921_11670.

[Further reactions]
  Acetaldehyde => Acetyl-CoA. Acetaldehyde + CoA + NAD+ <=> Acetyl-CoA + NADH + H+ (R00228, EC 1.2.1.10). Catalysed by acetaldehyde dehydrogenase / alcohol dehydrogenase: CFSAN001921_08340.
  Phenol => 4-Hydroxybenzoate. 4-Hydroxybenzoate <=> Phenol + CO2 (R01238, EC 4.1.1.61). Catalysed by vanillate/4-hydroxybenzoate decarboxylase subunit C: CFSAN001921_02465; flavin prenyltransferase: CFSAN001921_02470, CFSAN001921_05010; vanillate/4-hydroxybenzoate decarboxylase subunit D: CFSAN001921_02460.
  4-Hydroxyphenylacetate => 3,4-Dihydroxyphenylacetate. 4-Hydroxyphenylacetate + Oxygen + NADH + H+ <=> 3,4-Dihydroxyphenylacetate + NAD+ + H2O (R02698, EC 1.14.14.9). Catalysed by 4-hydroxyphenylacetate 3-monooxygenase: CFSAN001921_11680; flavin reductase (NADH): hpaC (CFSAN001921_11685).
  1-Hydroxymethylnaphthalene => 1-Naphthaldehyde. 1-Hydroxymethylnaphthalene + NAD+ <=> 1-Naphthaldehyde + NADH + H+ (R06917, EC 1.1.1.1). Catalysed by S-(hydroxymethyl)glutathione dehydrogenase / alcohol dehydrogenase: CFSAN001921_08965; acetaldehyde dehydrogenase / alcohol dehydrogenase: CFSAN001921_08340; alcohol dehydrogenase, propanol-preferring: adhP (CFSAN001921_09270).
  (2-Naphthyl)methanol => 2-Naphthaldehyde. (2-Naphthyl)methanol + NAD+ <=> 2-Naphthaldehyde + NADH + H+ (R06927, EC 1.1.1.1). Catalysed by S-(hydroxymethyl)glutathione dehydrogenase / alcohol dehydrogenase: CFSAN001921_08965; acetaldehyde dehydrogenase / alcohol dehydrogenase: CFSAN001921_08340; alcohol dehydrogenase, propanol-preferring: adhP.

Name of this pathway: Degradation of aromatic compounds - Salmonella enterica subsp. enterica serovar Typhimurium var. 5- CFSAN001921
KEGG pathway setc01220
Class: Pathway map

[Modules complete in this genome]
  Homoprotocatechuate degradation, homoprotocatechuate => 2-oxohept-3-enedioate (M00533)
